Aminosugar metabolism in Lachnobacterium bovis DSM 14045
Subsystem of AGORA2 Lachnobacterium bovis DSM 14045, a genome-scale metabolic model of Lachnobacterium bovis DSM 14045, version 2.01. It holds 9 reactions and 10 genes.
Reactions are grouped by the subsystem they have in other AGORA2 strains.

reaction | equation | compartment | EC | gene rule | PMID
AGDC: N-Acetylglucosamine-6-Phosphate Deacetylase | N-acetyl-D-glucosamine 6-phosphate(2-) + H2O => Acetate + D-Glucosamine 6-phosphate | cytoplasm | 3.5.1.25 | BLV79_RS09900 or BLV79_RS11555 | -
G6PDA: Glucosamine-6-Phosphate Deaminase | D-Glucosamine 6-phosphate + H2O => D-Fructose 6-phosphate + Ammonium | cytoplasm | 3.5.99.6 | BLV79_RS09895 | -
GF6PTA: Glutamine-Fructose-6-Phosphate Transaminase | D-Fructose 6-phosphate + L-glutamine => D-Glucosamine 6-phosphate + L-glutamate | cytoplasm | 2.6.1.16 | BLV79_RS03385 | -
UAGDP: UDP-N-Acetylglucosamine Diphosphorylase | N-Acetyl-D-glucosamine 1-phosphate + H+ + UTP => Diphosphate + UDP-N-acetyl-alpha-D-glucosamine(2-) | cytoplasm | 2.7.7.23 | (BLV79_RS00580 and unknown gene) or BLV79_RS07495 or BLV79_RS04710 | -
UAG2E: UDP-N-acetylglucosamine 2-epimerase | UDP-N-acetyl-alpha-D-glucosamine(2-) <=> UDP-N-acetyl-D-mannosamine | cytoplasm | 5.1.3.14 | - | -
UACMAMAT: beta-1,4-N-acetylmannosaminyltransferase | UDP-N-acetyl-D-mannosamine + Undecaprenyl diphospho N-acetyl-glucosamine <=> N-Acetyl-beta-D-mannosaminyl-1,4-N-acetyl-D- glucosaminyldiphosphoundecaprenol + H+ + UDP | cytoplasm | 2.4.1.187 | - | -
UAG4E: UDP-N-Acetylglucosamine 4-Epimerase | UDP-N-acetyl-alpha-D-glucosamine(2-) <=> UDP-N-acetyl-D-galactosamine(2-) | cytoplasm | 5.1.3.7 | BLV79_RS01755 | -
UAGCVT_r: UDP-N-acetylglucosamine 1-carboxyvinyltransferase (EC 2.5.1.7) | Phosphoenolpyruvate + UDP-N-acetyl-alpha-D-glucosamine(2-) <=> phosphate + UDP-N-acetyl-3-O-(1-carboxyvinyl)-D-glucosamine | cytoplasm | 2.5.1.7 | BLV79_RS05890 | -
UDPGALM: UDPgalactopyranose mutase | UDP-D-galactose(2-) => UDP-D-galacto-1,4-furanose | cytoplasm | 5.4.99.9 | BLV79_RS09150 | -